One subsystem of SRR9206167.asm1 (Gibbons-Lab/2021_microbiome_course_data), a genome-scale metabolic model of an organism or community that the file does not name: 5 reactions and 3 genes.
The model file names no subsystems; reactions are grouped by the subsystem or pathway that their identifiers have in BiGG, VMH, KEGG or MetaCyc, so a group may be only a fragment of its pathway.

1. Dihydrofolate:NAD+ oxidoreductase, EC 1.5.1.3
   Folate + H+ + NADH => 7,8-Dihydrofolate + NAD+  (cytosol)
   Genes: k141_2_53 or k141_2_54

2. Dihydroneopterin aldolase
   Dihydroneopterin => 2 Amino 4 hydroxy 6 hydroxymethyl 7 8 dihydropteridine + Glycolaldehyde  (cytosol)

3. Dihydropteroate synthase
   2 Amino 4 hydroxy 6 hydroxymethyl 7 8 dihydropteridine + 4-Aminobenzoate => Dihydropteroate + H2O  (cytosol)
   Genes: k141_42_204

4. 5,6,7,8-Tetrahydrofolate:NAD+ oxidoreductase, EC 1.5.1.3
   Folate + 2 H+ + 2 NADH => 2 NAD+ + 5,6,7,8-Tetrahydrofolate  (cytosol)
   Genes: k141_2_53 or k141_2_54

5. 5,6,7,8-Tetrahydrofolate:NADP+ oxidoreductase, EC 1.5.1.3
   Folate + 2 H+ + 2 NADPH => 2 NADP+ + 5,6,7,8-Tetrahydrofolate  (cytosol)
   Genes: k141_2_53 or k141_2_54

Subsystem: Folate biosynthesis